Beta-alanine metabolism in Escherichia coli 96 0107
Subsystem of AGORA2 Escherichia coli 96 0107, a genome-scale metabolic model of Escherichia coli 96 0107, version 2.01. It holds 8 reactions and 18 genes.

1. Aminobutyraldehyde Dehydrogenase, EC 1.2.1.-, 1.2.1.19, 1.2.1.3
   4-Aminobutanal + H2O + NAD+ → 4-Aminobutanoate + 2 H+ + NADH  (cytosol)
   Genes: (WP_000048659.1 or WP_001075665.1 or WP_000115947.1 or WP_000153502.1 or WP_001301920.1) or BD89_RS14670 or (BD89_RS04555 or WP_000799956.1) or BD89_RS14785

2. 4-Aminobutyraldehyde:nad[c]+ oxidoreductase, EC 1.2.1.3
   4-Aminobutanal + H2O + NADP+ ⇌ 4-Aminobutanoate + 2 H+ + NADPH  (cytosol)
   Genes: WP_000115947.1 or WP_000048659.1 or WP_001075665.1 or WP_001301920.1 or WP_000153502.1

3. Aspartate 1-Decarboxylase, EC 4.1.1.11, 4.1.1.15
   L-aspartate + H+ → beta-alanine + CO2  (cytosol)
   Genes: 1005415.3.351.peg

4. beta-Alanyl-N(pai)-methyl-L-histidine hydrolase
   Anserine + H2O ⇌ 3-Methylhistidine + beta-alanine  (cytosol)
   Genes: WP_000444585.1

5. N-(D-1-carboxyethyl)-beta-alanine:NAD+ oxidoreductase(beta-alanine-forming)
   beta-Alanopine + H2O + NAD+ ⇌ beta-alanine + H+ + NADH + Pyruvate  (cytosol)
   Genes: BD89_RS23070 or WP_000624372.1

6. N-Acetyl-beta-alanine amidohydrolase
   H2O + N-Acetyl-beta-alanine ⇌ Acetate + beta-alanine  (cytosol)
   Genes: WP_000271153.1 or WP_001301829.1 or BD89_RS20080

7. beta-Alanyl-CoA cmmonia-lyase
   beta-Alanyl-CoA ⇌ H+ + Ammonium + acryloyl-CoA(4-)  (cytosol)
   Genes: BD89_RS01620 or WP_001230096.1

8. Beta-Aminopropion Aldehyde:NAD+ Oxidoreductase
   beta-Aminopropion aldehyde + H2O + NAD+ → beta-alanine + 2 H+ + NADH  (cytosol)
   Genes: (WP_000115947.1 or WP_001075665.1 or WP_000048659.1 or WP_001301920.1 or WP_000153502.1) or BD89_RS14785